Pathway: Lysosome - Enterobacter hormaechei subsp. steigerwaltii
KEGG pathway ecly04142
Organism: Enterobacter hormaechei subsp. steigerwaltii (Prokaryotes > Bacteria > Enterobacteria > Enterobacter)
Genes are placed on KEGG's reference pathway by orthology. The organism may not use every step.
Class: Cellular Processes > Transport and catabolism

[Genes]
LI62_17535: N(4)-(beta-N-acetylglucosaminyl)-L-asparaginase [K01444; EC 3.5.1.26]
LI62_02970: beta-N-acetylhexosaminidase [K12373; EC 3.2.1.52]
